Reactions with no subsystem in an organism or community that the file does not name (part 2 of 2)
Subsystem of MEint4252 (celawson87/reverseEcology), a genome-scale metabolic model of an organism or community that the file does not name. It holds 202 reactions and 81 genes.

- CDP-1,2-ditetradec-7-enoylglycerol + Glycerol-3-phosphate <-> Phosphatidylglycerophosphate ditetradec-7-enoyl + CMP in the cytosol. Phosphatidylglycerol synthase (n-C14:1) (EC 2.7.8.5), encoded by MEint4252_CDS_2126 or MEint4252_CDS_2236 or MEint4252_CDS_2165 or MEint4252_CDS_1286.
- CDP-1,2-dihexadec-9-enoylglycerol + Glycerol-3-phosphate <-> Phosphatidylglycerophosphate dihexadec-9-enoyl + CMP in the cytosol. Phosphatidylglycerol synthase (n-C16:1) (EC 2.7.8.5), encoded by MEint4252_CDS_2126 or MEint4252_CDS_2236 or MEint4252_CDS_2165 or MEint4252_CDS_1286.
- ALCTT <-> 2-Oxo-3-hydroxyisovalerate in the cytosol. 2-Acetolactate methylmutase (EC 5.4.99.3), encoded by MEint4252_CDS_2100.
- Isopentenyldiphosphate + pendp -> all-trans-Hexaprenyl diphosphate + PPi in the cytosol. PPTT (EC 2.5.1.-, 2.5.1.33), encoded by MEint4252_CDS_2290 or MEint4252_CDS_1825.
- all-trans-Hexaprenyl diphosphate + Isopentenyldiphosphate -> PPi + all-trans-Heptaprenyl diphosphate in the cytosol. trans-hexaprenyltranstransferase (EC 2.5.1.-, 2.5.1.30), encoded by MEint4252_CDS_2290 or MEint4252_CDS_1825.
- Isopentenyldiphosphate + all-trans-Heptaprenyl diphosphate -> Farnesylfarnesylgeraniol + PPi in the cytosol. rxn12008 (EC 2.5.1.-), encoded by MEint4252_CDS_2290 or MEint4252_CDS_1825.
- Isopentenyldiphosphate + Farnesylfarnesylgeraniol -> PPi + Solanesyl diphosphate in the cytosol. (E)-octaprenyl-diphosphate:isopentenyl-diphosphate (EC 2.5.1.-, 2.5.1.84, 2.5.1.85), encoded by MEint4252_CDS_2290 or MEint4252_CDS_1825.
- Palmitoyl-CoA + 1-hexadecanoyl-sn-glycerol 3-phosphate -> CoA + 1,2-dihexadecanoyl-sn-glycerol 3-phosphate in the cytosol. palmitoyl-1-acylglycerol-3-phosphate O-acyltransferase (EC 2.3.1.51), encoded by MEint4252_CDS_1915 or MEint4252_CDS_1761.
- 1,2-dihexadecanoyl-sn-glycerol 3-phosphate + CTP <-> PPi + CDP-1,2-dihexadecanoylglycerol in the cytosol. CDP-diacylglycerol synthetase (n-C16:0) (EC 2.7.7.41), encoded by MEint4252_CDS_1247.
- Isohexadecanoyllipoteichoic acid (n=24), linked, unsubstituted + 24 UDP-N-acetylglucosamine <-> 24 UDP + Isohexadecanoyllipoteichoic acid (n=24), linked, N-acetyl-D-glucosamine in the cytosol. isohexadecanoyl-lipoteichoic acid synthesis (n=24), linked, N-acetylglucosamine substituted (EC 2.7.8.-), encoded by MEint4252_CDS_2046.
- Stearoyllipoteichoic acid (n=24), linked, unsubstituted + 24 UDP-N-acetylglucosamine <-> 24 UDP + Stearoyllipoteichoic acid (n=24), linked, N-acetyl-D-glucosamine in the cytosol. stearoyl-lipoteichoic acid synthesis (n=24), linked, N-acetylglucosamine substituted (EC 2.7.8.-), encoded by MEint4252_CDS_2046.
- fa6 + ATP + CoA + H+ -> PPi + fa6coa + AMP in the cytosol. FACOAL160(ISO) (EC 6.2.1.3), encoded by MEint4252_CDS_1919 or MEint4252_CDS_2271.
- Palmitoyllipoteichoic acid (n=24), linked, unsubstituted + 24 UDP-glucose <-> Palmitoyllipoteichoic acid (n=24), linked, glucose substituted + 24 UDP in the cytosol. palmitoyl-lipoteichoic acid synthesis (n=24), linked, glucose substituted (EC 2.4.1.52), encoded by MEint4252_CDS_1921.
- NADH + H+ + 7-methyl-trans-oct-2-enoyl-ACP -> NAD + 7-methyl-octanoyl-ACP in the cytosol. 7-methyl-trans-oct-2-enoyl-ACP:NAD+ oxidoreductase (A-specific) (EC 1.3.1.0), encoded by MEint4252_CDS_1213.
- Malonyl-acyl-carrierprotein- + 7-methyl-octanoyl-ACP + H+ -> 9-methyl-3-oxo-decanoyl-ACP + ACP + CO2 in the cytosol. 7-methyl-octanoyl-ACP:malonyl-[acyl-carrier-protein] C-acyltransferase (decarboxylating) (EC 2.3.1.0), encoded by MEint4252_CDS_2300 and MEint4252_CDS_2298.
- H+ + 9-methyl-3-oxo-decanoyl-ACP + NADPH <-> NADP + 9-methyl-3-hydroxy-decanoyl-ACP in the cytosol. 9-methyl-3-oxo-decanoyl-ACP:NADP+ oxidoreductase (EC 1.1.1.0), encoded by MEint4252_CDS_1373 or MEint4252_CDS_1856 or MEint4252_CDS_1223 or MEint4252_CDS_1220 or MEint4252_CDS_2221 or MEint4252_CDS_2057 or MEint4252_CDS_1868 or MEint4252_CDS_1212 or MEint4252_CDS_2225.
- H+ + 15-methyl-trans-hexa-dec-2-enoyl-ACP + NADH -> NAD + 15-methyl-hexa-decanoyl-ACP in the cytosol. 15-methyl-trans-hexa-dec-2-enoyl-ACP:NAD+ oxidoreductase (A-specific) (EC 1.3.1.0), encoded by MEint4252_CDS_1213.
- Dihydrolipoamide + NAD <-> Lipoamide + NADH + H+ in the cytosol. Dihydrolipoamide:NAD+ oxidoreductase (EC 1.8.1.4), encoded by MEint4252_CDS_1931.
- NADH + 4-methyl-trans-hex-2-enoyl-ACP + H+ -> 4-methyl-hexanoyl-ACP + NAD in the cytosol. 4-methyl-trans-hex-2-enoyl-ACP:NAD+ oxidoreductase (A-specific) (EC 1.3.1.0), encoded by MEint4252_CDS_1213.
- Malonyl-acyl-carrierprotein- + 4-methyl-hexanoyl-ACP + H+ -> 6-methyl-3-oxo-octanoyl-ACP + ACP + CO2 in the cytosol. 4-methyl-hexanoyl-ACP:malonyl-[acyl-carrier-protein] C-acyltransferase (decarboxylating) (EC 2.3.1.0), encoded by MEint4252_CDS_2300 and MEint4252_CDS_2298.
- 6-methyl-3-oxo-octanoyl-ACP + H+ + NADPH <-> 6-methyl-3-hydroxy-octanoyl-ACP + NADP in the cytosol. 6-methyl-3-oxo-octanoyl-ACP:NADP+ oxidoreductase (EC 1.1.1.0), encoded by MEint4252_CDS_1373 or MEint4252_CDS_1856 or MEint4252_CDS_1223 or MEint4252_CDS_1220 or MEint4252_CDS_2221 or MEint4252_CDS_2057 or MEint4252_CDS_1868 or MEint4252_CDS_1212 or MEint4252_CDS_2225.
- Isohexadecanoyllipoteichoic acid (n=24), linked, unsubstituted + 24 UDP-glucose <-> 24 UDP + Isohexadecanoyllipoteichoic acid (n=24), linked, glucose substituted in the cytosol. isohexadecanoyl-lipoteichoic acid synthesis (n=24), linked, glucose substituted (EC 2.4.1.52), encoded by MEint4252_CDS_1921.
- 24 UDP-glucose + Isotetradecanoyllipoteichoic acid (n=24), linked, unsubstituted <-> Isotetradecanoyllipoteichoic acid (n=24), linked, glucose substituted + 24 UDP in the cytosol. isotetradecanoyl-lipoteichoic acid synthesis (n=24), linked, glucose substituted (EC 2.4.1.52), encoded by MEint4252_CDS_1921.
- H2O + ATP + Sulfate + GTP <-> PPi + GDP + APS + Phosphate in the cytosol. Sulfate adenyltransferase, encoded by MEint4252_CDS_1766 and MEint4252_CDS_1767.
- 1-hexadecanoyl-sn-glycerol 3-phosphate + Palmitoyl-ACP -> ACP + 1,2-dihexadecanoyl-sn-glycerol 3-phosphate in the cytosol. 1-hexadecanoyl-sn-glycerol 3-phosphate O-acyltransferase (n-C16:0) (EC 2.3.1.51), encoded by MEint4252_CDS_1915 or MEint4252_CDS_1761.
- NADH + H+ + 12-methyl-trans-tridec-2-enoyl-ACP -> 12-methyl-tridecanoyl-ACP + NAD in the cytosol. 12-methyl-trans-tridec-2-enoyl-ACP:NAD+ oxidoreductase (A-specific) (EC 1.3.1.0), encoded by MEint4252_CDS_1213.
- Malonyl-acyl-carrierprotein- + H+ + 12-methyl-tridecanoyl-ACP -> 14-methyl-3-oxo-pentadecanoyl-ACP + ACP + CO2 in the cytosol. 12-methyl-tridecanoyl-ACP:malonyl-[acyl-carrier-protein] C-acyltransferase (decarboxylating) (EC 2.3.1.0), encoded by MEint4252_CDS_2300 and MEint4252_CDS_2298.
- H+ + 14-methyl-3-oxo-pentadecanoyl-ACP + NADPH <-> 14-methyl-3-hydroxy-pentadecanoyl-ACP + NADP in the cytosol. 14-methyl-3-oxo-pentadecanoyl-ACP:NADP+ oxidoreductase (EC 1.1.1.0), encoded by MEint4252_CDS_1373 or MEint4252_CDS_1856 or MEint4252_CDS_1223 or MEint4252_CDS_1220 or MEint4252_CDS_2221 or MEint4252_CDS_2057 or MEint4252_CDS_1868 or MEint4252_CDS_1212 or MEint4252_CDS_2225.
- fa11 + ATP + H+ + CoA -> AMP + fa11coa + PPi in the cytosol. FACOAL170(ISO) (EC 6.2.1.3), encoded by MEint4252_CDS_1919 or MEint4252_CDS_2271.
- Citrate <-> Isocitrate in the cytosol. citrate hydro-lyase (EC 4.2.1.3), encoded by unknown genes and MEint4252_CDS_1574.
- H+ + 9-methyl-trans-dec-2-enoyl-ACP + NADH -> NAD + 9-methyl-decanoyl-ACP in the cytosol. 9-methyl-trans-dec-2-enoyl-ACP:NAD+ oxidoreductase (A-specific) (EC 1.3.1.0), encoded by MEint4252_CDS_1213.
- 9-methyl-decanoyl-ACP + Malonyl-acyl-carrierprotein- + H+ -> 11-methyl-3-oxo-dodecanoyl-ACP + ACP + CO2 in the cytosol. 9-methyl-decanoyl-ACP:malonyl-[acyl-carrier-protein] C-acyltransferase (decarboxylating) (EC 2.3.1.0), encoded by MEint4252_CDS_2300 and MEint4252_CDS_2298.
- H+ + NADPH + 11-methyl-3-oxo-dodecanoyl-ACP <-> NADP + 11-methyl-3-hydroxy-dodecanoyl-ACP in the cytosol. 11-methyl-3-oxo-dodecanoyl-ACP:NADP+ oxidoreductase (EC 1.1.1.0), encoded by MEint4252_CDS_1373 or MEint4252_CDS_1856 or MEint4252_CDS_1223 or MEint4252_CDS_1220 or MEint4252_CDS_2221 or MEint4252_CDS_2057 or MEint4252_CDS_1868 or MEint4252_CDS_1212 or MEint4252_CDS_2225.
- L-Lactate + Ubiquinone-8 -> Ubiquinol-8 + Pyruvate in the cytosol. L-Lactate dehydrogenase (ubiquinone) (EC 1.1.2.3), encoded by MEint4252_CDS_1822 or MEint4252_CDS_1261 or MEint4252_CDS_1666.
- TPP + ALCTT <-> 2-Hydroxyethyl-ThPP + Pyruvate in the cytosol. 2-Acetolactate pyruvate-lyase (carboxylating) (EC 2.2.1.6), encoded by (MEint4252_CDS_1570 or MEint4252_CDS_2098) and MEint4252_CDS_2099.
- 2-Oxobutyrate + 2-Hydroxyethyl-ThPP <-> 2-Aceto-2-hydroxybutanoate + TPP in the cytosol. (S)-2-Aceto-2-hydroxybutanoate pyruvate-lyase (carboxylating) (EC 2.2.1.6), encoded by (MEint4252_CDS_1570 or MEint4252_CDS_2098) and MEint4252_CDS_2099.
- D-Glucose <-> D-Fructose in the cytosol. xylose isomerase (EC 5.3.1.5), encoded by MEint4252_CDS_1318.
- Myristoyllipoteichoic acid (n=24), linked, unsubstituted + 24 UDP-glucose <-> Myristoyllipoteichoic acid (n=24), linked, glucose substituted + 24 UDP in the cytosol. myristoyl-lipoteichoic acid synthesis (n=24), linked, glucose substituted (EC 2.4.1.52), encoded by MEint4252_CDS_1921.
- H+ + 4-methyl-trans-pent-2-enoyl-ACP + NADH -> NAD + 4-methyl-pentanoyl-ACP in the cytosol. 4-methyl-trans-pent-2-enoyl-ACP:NAD+ oxidoreductase (A-specific) (EC 1.3.1.0), encoded by MEint4252_CDS_1213.
- Malonyl-acyl-carrierprotein- + 4-methyl-pentanoyl-ACP + H+ -> 6-methyl-3-oxo-heptanoyl-ACP + ACP + CO2 in the cytosol. 4-methyl-pentanoyl-ACP:malonyl-[acyl-carrier-protein] C-acyltransferase (decarboxylating) (EC 2.3.1.0), encoded by MEint4252_CDS_2300 and MEint4252_CDS_2298.
- H+ + NADPH + 6-methyl-3-oxo-heptanoyl-ACP <-> 6-methyl-3-hydroxy-heptanoyl-ACP + NADP in the cytosol. 6-methyl-3-oxo-heptanoyl-ACP:NADP+ oxidoreductase (EC 1.1.1.0), encoded by MEint4252_CDS_1373 or MEint4252_CDS_1856 or MEint4252_CDS_1223 or MEint4252_CDS_1220 or MEint4252_CDS_2221 or MEint4252_CDS_2057 or MEint4252_CDS_1868 or MEint4252_CDS_1212 or MEint4252_CDS_2225.
- fa1 + ATP + CoA + H+ -> PPi + fa1coa + AMP in the cytosol. FACOAL140(ISO) (EC 6.2.1.3), encoded by MEint4252_CDS_1919 or MEint4252_CDS_2271.
- NADH + H+ + 6-methyl-trans-hept-2-enoyl-ACP -> NAD + 6-methyl-heptanoyl-ACP in the cytosol. 6-methyl-trans-hept-2-enoyl-ACP:NAD+ oxidoreductase (A-specific) (EC 1.3.1.0), encoded by MEint4252_CDS_1213.
- Malonyl-acyl-carrierprotein- + 6-methyl-heptanoyl-ACP + H+ -> ACP + 8-methyl-3-oxo-nonanoyl-ACP + CO2 in the cytosol. 6-methyl-heptanoyl-ACP:malonyl-[acyl-carrier-protein] C-acyltransferase (decarboxylating) (EC 2.3.1.0), encoded by MEint4252_CDS_2300 and MEint4252_CDS_2298.
- 8-methyl-3-oxo-nonanoyl-ACP + H+ + NADPH <-> 8-methyl-3-hydroxy-nonanoyl-ACP + NADP in the cytosol. 8-methyl-3-oxo-nonanoyl-ACP:NADP+ oxidoreductase (EC 1.1.1.0), encoded by MEint4252_CDS_1373 or MEint4252_CDS_1856 or MEint4252_CDS_1223 or MEint4252_CDS_1220 or MEint4252_CDS_2221 or MEint4252_CDS_2057 or MEint4252_CDS_1868 or MEint4252_CDS_1212 or MEint4252_CDS_2225.
- 8-methyl-trans-dec-2-enoyl-ACP + H+ + NADH -> NAD + 8-methyl-decanoyl-ACP in the cytosol. 8-methyl-trans-dec-2-enoyl-ACP:NAD+ oxidoreductase (A-specific) (EC 1.3.1.0), encoded by MEint4252_CDS_1213.
- Malonyl-acyl-carrierprotein- + 8-methyl-decanoyl-ACP + H+ -> ACP + 10-methyl-3-oxo-dodecanoyl-ACP + CO2 in the cytosol. 8-methyl-decanoyl-ACP:malonyl-[acyl-carrier-protein] C-acyltransferase (decarboxylating) (EC 2.3.1.0), encoded by MEint4252_CDS_2300 and MEint4252_CDS_2298.
- NADPH + 10-methyl-3-oxo-dodecanoyl-ACP + H+ <-> 10-methyl-3-hydroxy-dodecanoyl-ACP + NADP in the cytosol. 10-methyl-3-oxo-dodecanoyl-ACP:NADP+ oxidoreductase (EC 1.1.1.0), encoded by MEint4252_CDS_1373 or MEint4252_CDS_1856 or MEint4252_CDS_1223 or MEint4252_CDS_1220 or MEint4252_CDS_2221 or MEint4252_CDS_2057 or MEint4252_CDS_1868 or MEint4252_CDS_1212 or MEint4252_CDS_2225.
- NADH + 2-C-methyl-D-erythritol2-4-cyclodiphosphate + H+ -> 1-Hydroxy-2-methyl-2-butenyl 4-diphosphate + H2O + NAD in the cytosol. MECDPDH, encoded by MEint4252_CDS_1119.
- Stearoyllipoteichoic acid (n=24), linked, unsubstituted + 24 UDP-glucose <-> 24 UDP + Stearoyllipoteichoic acid (n=24), linked, glucose substituted in the cytosol. stearoyl-lipoteichoic acid synthesis (n=24), linked, glucose substituted (EC 2.4.1.52), encoded by MEint4252_CDS_1921.
- dATP + GMP <-> dADP + GDP in the cytosol. guanylate kinase (GMP:dATP), encoded by MEint4252_CDS_1791.
- ATP + fa4 + H+ + CoA -> fa4coa + AMP + PPi in the cytosol. FACOAL150(anteiso) (EC 6.2.1.3), encoded by MEint4252_CDS_1919 or MEint4252_CDS_2271.
- Glycolate + Ubiquinone-8 <-> Ubiquinol-8 + Glyoxalate in the cytosol. Glycolate oxidase, encoded by MEint4252_CDS_1852 and unknown genes.
- H2O + Glyoxalate + NAD <-> NADH + Oxalate + 2 H+ in the cytosol. aldehyde dehydrogenase (glyoxylate, NAD), encoded by MEint4252_CDS_1972 or MEint4252_CDS_1268.
- 24 UDP-N-acetylglucosamine + Palmitoyllipoteichoic acid (n=24), linked, unsubstituted <-> 24 UDP + Palmitoyllipoteichoic acid (n=24), linked, N-acetyl-D-glucosamine in the cytosol. palmitoyl-lipoteichoic acid synthesis (n=24), linked, N-acetylglucosamine substituted (EC 2.7.8.-), encoded by MEint4252_CDS_2046.
- Hexadecenoyl-ACP + 1-hexadec-9-enoyl-sn-glycerol 3-phosphate -> ACP + 1,2-dihexadec-9-enoyl-sn-glycerol 3-phosphate in the cytosol. 1-hexadec-7-enoyl-sn-glycerol 3-phosphate O-acyltransferase (n-C16:1) (EC 2.3.1.51), encoded by MEint4252_CDS_1915 or MEint4252_CDS_1761.
- 1,2-dihexadec-9-enoyl-sn-glycerol 3-phosphate + CTP <-> PPi + CDP-1,2-dihexadec-9-enoylglycerol in the cytosol. CDP-diacylglycerol synthetase (n-C16:1) (EC 2.7.7.41), encoded by MEint4252_CDS_1247.
- H+ + NADP + Reducedferredoxin <-> Oxidizedferredoxin + NADPH in the cytosol. Ferredoxin:NADP+ oxidoreductase (EC 1.18.1.2), encoded by MEint4252_CDS_2251.
- 24 UDP-N-acetylglucosamine + Isotetradecanoyllipoteichoic acid (n=24), linked, unsubstituted <-> 24 UDP + Isotetradecanoyllipoteichoic acid (n=24), linked, N-acetyl-D-glucosamine in the cytosol. isotetradecanoyl-lipoteichoic acid synthesis (n=24), linked, N-acetylglucosamine substituted (EC 2.7.8.-), encoded by MEint4252_CDS_2046.
- ATP + CoA + H+ + fa12 -> PPi + AMP + fa12coa in the cytosol. FACOAL170(anteiso) (EC 6.2.1.3), encoded by MEint4252_CDS_1919 or MEint4252_CDS_2271.
- NADH + H+ + 5-methyl-trans-hex-2-enoyl-ACP -> 5-methyl-hexanoyl-ACP + NAD in the cytosol. 5-methyl-trans-hex-2-enoyl-ACP:NAD+ oxidoreductase (A-specific) (EC 1.3.1.0), encoded by MEint4252_CDS_1213.
- Malonyl-acyl-carrierprotein- + H+ + 5-methyl-hexanoyl-ACP -> ACP + CO2 + 7-methyl-3-oxo-octanoyl-ACP in the cytosol. 5-methyl-hexanoyl-ACP:malonyl-[acyl-carrier-protein] C-acyltransferase (decarboxylating) (EC 2.3.1.0), encoded by MEint4252_CDS_2300 and MEint4252_CDS_2298.
- H+ + NADPH + 7-methyl-3-oxo-octanoyl-ACP <-> 7-methyl-3-hydroxy-octanoyl-ACP + NADP in the cytosol. 7-methyl-3-oxo-octanoyl-ACP:NADP+ oxidoreductase (EC 1.1.1.0), encoded by MEint4252_CDS_1373 or MEint4252_CDS_1856 or MEint4252_CDS_1223 or MEint4252_CDS_1220 or MEint4252_CDS_2221 or MEint4252_CDS_2057 or MEint4252_CDS_1868 or MEint4252_CDS_1212 or MEint4252_CDS_2225.
- Octadecanoyl-ACP + 1-octadecanoyl-sn-glycerol 3-phosphate -> ACP + 1,2-dioctadecanoyl-sn-glycerol 3-phosphate in the cytosol. 1-octadecanoyl-sn-glycerol 3-phosphate O-acyltransferase (n-C18:0) (EC 2.3.1.51), encoded by MEint4252_CDS_1915 or MEint4252_CDS_1761.
- 24 UDP-N-acetylglucosamine + Isoheptadecanoyllipoteichoic acid (n=24), linked, unsubstituted <-> Isoheptadecanoyllipoteichoic acid (n=24), linked, N-acetyl-D-glucosamine + 24 UDP in the cytosol. isoheptadecanoyl-lipoteichoic acid synthesis (n=24), linked, N-acetylglucosamine substituted (EC 2.7.8.-), encoded by MEint4252_CDS_2046.
- NADH + H+ + 11-methyl-trans-dodec-2-enoyl-ACP -> NAD + 11-methyl-dodecanoyl-ACP in the cytosol. 11-methyl-trans-dodec-2-enoyl-ACP:NAD+ oxidoreductase (A-specific) (EC 1.3.1.0), encoded by MEint4252_CDS_1213.
- Malonyl-acyl-carrierprotein- + 11-methyl-dodecanoyl-ACP + H+ -> 13-methyl-3-oxo-tetra-decanoyl-ACP + ACP + CO2 in the cytosol. 11-methyl-dodecanoyl-ACP:malonyl-[acyl-carrier-protein] C-acyltransferase (decarboxylating) (EC 2.3.1.0), encoded by MEint4252_CDS_2300 and MEint4252_CDS_2298.
- NADPH + H+ + 13-methyl-3-oxo-tetra-decanoyl-ACP <-> 13-methyl-3-hydroxy-tetra-decanoyl-ACP + NADP in the cytosol. 13-methyl-3-oxo-tetra-decanoyl-ACP:NADP+ oxidoreductase (EC 1.1.1.0), encoded by MEint4252_CDS_1373 or MEint4252_CDS_1856 or MEint4252_CDS_1223 or MEint4252_CDS_1220 or MEint4252_CDS_2221 or MEint4252_CDS_2057 or MEint4252_CDS_1868 or MEint4252_CDS_1212 or MEint4252_CDS_2225.
- ATP + Undecaprenyl-diphospho-N-acetylmuramoyl-(N-acetylglucosamine)-L-alanyl-D-glutamyl-L-lysyl-D-alanyl-D-alanine + NH3 -> Phosphate + ADP + Undecaprenyl-diphospho-N-acetylmuramoyl-(N-acetylglucosamine)-L-alanyl-D-glutaminyl-L-lysyl-D-alanyl-D-alanine + H+ in the cytosol. Undecaprenyl-diphospho-N-acetylmuramoyl-(N-acetylglucosamine)- (EC 6.3.1.2), encoded by MEint4252_CDS_1587.
- 3-Hydroxyisobutyrate + NAD <-> H+ + NADH + 3-Oxo-2-methylpropanoate in the cytosol. 3-Hydroxy-2-methylpropanoate:NAD+ oxidoreductase (EC 1.1.1.31), encoded by MEint4252_CDS_1527 or MEint4252_CDS_1150 or MEint4252_CDS_1572.
- 3-Oxo-2-methylpropanoate + NAD + CoA <-> NADH + CO2 + Propionyl-CoA in the cytosol. 2-Methyl-3-oxopropanoate:NAD+ oxidoreductase (CoA-propanoylating) (EC 1.2.1.27), encoded by MEint4252_CDS_1157.
- H2O + Aminoacetaldehyde + NAD -> NADH + Glycine + 2 H+ in the cytosol. aldehyde dehydrogenase (aminoacetaldehyde, NAD), encoded by MEint4252_CDS_1972 or MEint4252_CDS_1268.
- H2O + gly-pro-L -> Glycine + H+ + L-Proline in the cytosol. aminopeptidase, encoded by MEint4252_CDS_1932 or MEint4252_CDS_1392.
- H2O + Ala-Leu -> L-Leucine + L-Alanine in the cytosol. aminopeptidase (EC 3.4.13.18), encoded by MEint4252_CDS_1932 or MEint4252_CDS_1392.
- 8-methyl-trans-non-2-enoyl-ACP + H+ + NADH -> NAD + 8-methyl-nonanoyl-ACP in the cytosol. 8-methyl-trans-non-2-enoyl-ACP:NAD+ oxidoreductase (A-specific) (EC 1.3.1.0), encoded by MEint4252_CDS_1213.
- 8-methyl-nonanoyl-ACP + H+ + Malonyl-acyl-carrierprotein- -> ACP + 10-methyl-3-oxo-undecanoyl-ACP + CO2 in the cytosol. 8-methyl-nonanoyl-ACP:malonyl-[acyl-carrier-protein] C-acyltransferase (decarboxylating) (EC 2.3.1.0), encoded by MEint4252_CDS_2300 and MEint4252_CDS_2298.
- H+ + NADPH + 10-methyl-3-oxo-undecanoyl-ACP <-> 10-methyl-3-hydroxy-undecanoyl-ACP + NADP in the cytosol. 10-methyl-3-oxo-undecanoyl-ACP:NADP+ oxidoreductase (EC 1.1.1.0), encoded by MEint4252_CDS_1373 or MEint4252_CDS_1856 or MEint4252_CDS_1223 or MEint4252_CDS_1220 or MEint4252_CDS_2221 or MEint4252_CDS_2057 or MEint4252_CDS_1868 or MEint4252_CDS_1212 or MEint4252_CDS_2225.
- NADH + H+ + 14-methyl-trans-hexa-dec-2-enoyl-ACP -> NAD + 14-methyl-hexa-decanoyl-ACP in the cytosol. 14-methyl-trans-hexa-dec-2-enoyl-ACP:NAD+ oxidoreductase (A-specific) (EC 1.3.1.0), encoded by MEint4252_CDS_1213.
- 1-tetradec-7-enoyl-sn-glycerol 3-phosphate + Tetradecenoyl-ACP -> 1,2-ditetradec-7-enoyl-sn-glycerol 3-phosphate + ACP in the cytosol. 1-tetradec-7-enoyl-sn-glycerol 3-phosphate O-acyltransferase (n-C14:1) (EC 2.3.1.51), encoded by MEint4252_CDS_1915 or MEint4252_CDS_1761.
- 1,2-ditetradec-7-enoyl-sn-glycerol 3-phosphate + CTP <-> PPi + CDP-1,2-ditetradec-7-enoylglycerol in the cytosol. CDP-diacylglycerol synthetase (n-C14:1) (EC 2.7.7.41), encoded by MEint4252_CDS_1247.
- octadecenoate + ATP + H+ + CoA -> AMP + Octadecenoyl-CoA + PPi in the cytosol. fatty-acid--CoA ligase (octadecenoate), encoded by MEint4252_CDS_1919 or MEint4252_CDS_2271.
- Anteisopentadecanoyllipoteichoic acid (n=24), linked, unsubstituted + 24 UDP-N-acetylglucosamine <-> 24 UDP + Anteisopentadecanoyllipoteichoic acid (n=24), linked, N-acetyl-D-glucosamine in the cytosol. anteisopentadecanoyl-lipoteichoic acid synthesis (n=24), linked, N-acetylglucosamine substituted (EC 2.7.8.-), encoded by MEint4252_CDS_2046.
- NADH + H+ + 14-methyl-trans-pentadec-2-enoyl-ACP -> 14-methyl-pentadecanoyl-ACP + NAD in the cytosol. 14-methyl-trans-pentadec-2-enoyl-ACP:NAD+ oxidoreductase (A-specific) (EC 1.3.1.0), encoded by MEint4252_CDS_1213.
- Myristoyl-ACP + 1-tetradecanoyl-sn-glycerol 3-phosphate -> 1,2-ditetradecanoyl-sn-glycerol 3-phosphate + ACP in the cytosol. 1-tetradecanoyl-sn-glycerol 3-phosphate O-acyltransferase (n-C14:0) (EC 2.3.1.51), encoded by MEint4252_CDS_1915 or MEint4252_CDS_1761.
- hexadecenoate + ATP + CoA + H+ -> PPi + AMP + Hexadecenoyl-CoA in the cytosol. fatty-acid--CoA ligase (hexadecenoate), peroxisomal, encoded by MEint4252_CDS_1919 or MEint4252_CDS_2271.
- Isoheptadecanoyllipoteichoic acid (n=24), linked, unsubstituted + 24 UDP-glucose <-> Isoheptadecanoyllipoteichoic acid (n=24), linked, glucose substituted + 24 UDP in the cytosol. isoheptadecanoyl-lipoteichoic acid synthesis (n=24), linked, glucose substituted (EC 2.4.1.52), encoded by MEint4252_CDS_1921.
- Isopentadecanoyllipoteichoic acid (n=24), linked, unsubstituted + 24 UDP-N-acetylglucosamine <-> 24 UDP + Isopentadecanoyllipoteichoic acid (n=24), linked, N-acetyl-D-glucosamine in the cytosol. isopentadecanoyl-lipoteichoic acid synthesis (n=24), linked, N-acetylglucosamine substituted (EC 2.7.8.-), encoded by MEint4252_CDS_2046.
- O2 + 4 Cytochrome c2+ + 4 H+ <-> 4 Cytochrome c3+ + 2 H2O in the cytosol. Ferrocytochrome-c:oxygen oxidoreductase (EC 1.7.2.1, 1.9.3.1), encoded by MEint4252_CDS_1944 or MEint4252_CDS_1945 or MEint4252_CDS_1950.
- Succinylbenzoyl-CoA -> CoA + 1-4-Dihydroxy-2-naphthoate in the cytosol. O-Succinylbenzoyl-CoA 1,4-dihydroxy-2-naphthoate-lyase (EC 4.1.3.36), encoded by MEint4252_CDS_2223 or MEint4252_CDS_1431.
- O2 + 2 2-Methylbutyryl-CoA -> 2 Tiglyl-CoA + 2 H2O in the cytosol. (S)-2-methylbutanoyl-CoA:oxygen 2,3-oxidoreductase (EC 1.3.99.2), encoded by MEint4252_CDS_1809.
- Fumarate + Menaquinol 8 <-> Succinate + Menaquinone 8 in the cytosol. fumarate reductase (EC 1.3.99.1), encoded by (unknown gene and MEint4252_CDS_2255) or MEint4252_CDS_2255.
- Fumarate + 2-Demethylmenaquinol 8 <-> Succinate + 2-Demethylmenaquinone 8 in the cytosol. fumarate reductase (EC 1.3.99.1), encoded by (unknown gene and MEint4252_CDS_2255) or MEint4252_CDS_2255.
- 2-Demethylmenaquinone 8 + Glycolate -> 2-Demethylmenaquinol 8 + Glyoxalate in the cytosol. Glycolate oxidase, encoded by MEint4252_CDS_1852 and unknown genes.
- L-Lactate + Menaquinone 8 -> Pyruvate + Menaquinol 8 in the cytosol. L-Lactate dehydrogenase (menaquinone) (EC 1.1.2.3), encoded by MEint4252_CDS_1822 or MEint4252_CDS_1261 or MEint4252_CDS_1666.
- Menaquinone 8 + Glycolate -> Menaquinol 8 + Glyoxalate in the cytosol. Glycolate oxidase, encoded by MEint4252_CDS_1852 and unknown genes.
- S-Dihydroorotate + Menaquinone 8 -> Menaquinol 8 + Orotate in the cytosol. dihydroorotic acid (menaquinone-8) (EC 1.3.3.1), encoded by MEint4252_CDS_1794 and MEint4252_CDS_1793.
- trdrd + H2O2 -> trdox + 2 H2O in the cytosol. hydrogen peroxide reductase (thioredoxin) (EC 1.11.1.-), encoded by MEint4252_CDS_2188.
- trdox + Peptide-L-methionine + H2O <-> trdrd + Peptide-L-methionine (R)-S-oxide in the cytosol. peptide-methionine:thioredoxin-disulfide S-oxidoreductase (EC 1.8.4.12), encoded by MEint4252_CDS_1355.
- Acetyl-CoA + Carboxybiotin-carboxyl-carrier protein -> Holo-[carboxylase] + Malonyl-CoA in the cytosol. Acetyl-CoA:carbon-dioxide ligase (ADP-forming) (EC 6.4.1.2), encoded by MEint4252_CDS_1380 and MEint4252_CDS_1380.
- ATP + Holo-[carboxylase] + H2CO3 <-> Phosphate + ADP + Carboxybiotin-carboxyl-carrier protein + H+ in the cytosol. biotin-carboxyl-carrier-protein:carbon-dioxide ligase (ADP-forming) (EC 6.3.4.14), encoded by MEint4252_CDS_1377 and MEint4252_CDS_1377 and unknown genes.